Pyrimidine metabolism in an organism or community that the file does not name
Subsystem of Ethanoligenens_0 (cgj-tang/MAMBO_MCMC_run), a genome-scale metabolic model of an organism or community that the file does not name. It holds 41 reactions and 33 genes.
The model file names no subsystems; reactions are grouped by the subsystem or pathway that their identifiers have in BiGG, VMH, KEGG or MetaCyc, so a group may be only a fragment of its pathway.

- NADP + Hydrouracil <-> NADPH + H+ + Uracil in the cytosol_0. 5,6-Dihydrouracil:NADP+ oxidoreductase (EC 1.3.1.2), encoded by kb|g.2855.peg.1056.
- Uracil + PRPP -> PPi + UMP in the cytosol_0. UMP:pyrophosphate phosphoribosyltransferase (EC 2.4.2.9), encoded by (kb|g.2855.peg.575) and (kb|g.2855.peg.575).
- H2O + UMP -> Phosphate + H+ + Uridine in the cytosol_0. Uridine 5'-monophosphate phosphohydrolase (EC 3.1.3.5), encoded by (kb|g.2855.peg.2659) or (kb|g.2855.peg.2416).
- Phosphate + H+ + Uridine <-> Uracil + Ribose 1-phosphate in the cytosol_0. Uridine:orthophosphate ribosyltransferase (EC 2.4.2.2, 2.4.2.3), encoded by kb|g.2855.peg.232.
- Uracil + ribose-5-phosphate -> H2O + Pseudouridine 5'-phosphate in the cytosol_0. Uracil hydro-lyase (adding D-ribose 5-phosphate) (EC 3.2.-.-, 4.2.1.70), encoded by ((kb|g.2855.peg.2199) and (kb|g.2855.peg.229)) or unknown genes and (kb|g.2855.peg.1788) and (kb|g.2855.peg.2402) and (kb|g.2855.peg.373) and (kb|g.2855.peg.868)).
- Phosphate + H+ + Deoxyuridine <-> Uracil + deoxyribose-1-phosphate in the cytosol_0. deoxyuridine:orthophosphate 2-deoxy-D-ribosyltransferase (EC 2.4.2.1, 2.4.2.23, 2.4.2.3), encoded by kb|g.2855.peg.1458.
- ATP + UMP <-> ADP + UDP in the cytosol_0. ATP:nucleoside-phosphate phosphotransferase (EC 2.7.4.14, 2.7.4.22, 2.7.4.4), encoded by kb|g.2855.peg.1874.
- ATP + UDP <-> ADP + UTP in the cytosol_0. ATP:nucleoside-diphosphate phosphatransferase (EC 2.7.4.6), encoded by kb|g.2855.peg.401.
- ATP + NH3 + UTP <-> ADP + Phosphate + CTP + 2 H+ in the cytosol_0. UTP:ammonia ligase(ADP-forming) (EC 6.3.4.2), encoded by kb|g.2855.peg.1269.
- ATP + CDP <-> ADP + CTP in the cytosol_0. ATP:nucleoside-diphosphate phosphatransferase (EC 2.7.4.6), encoded by kb|g.2855.peg.401.
- CTP + trdrd -> H2O + dCTP + trdox in the cytosol_0. Ribonucleotide reductase: CTP (EC 1.17.4.2), encoded by kb|g.2855.peg.79.
- ATP + dCDP <-> ADP + dCTP in the cytosol_0. ATP:nucleoside-diphosphate phosphatransferase (EC 2.7.4.6), encoded by kb|g.2855.peg.401.
- H2O + H+ + dCTP -> NH3 + dUTP in the cytosol_0. dCTP aminohydrolase (EC 3.5.4.13), encoded by kb|g.2855.peg.1510.
- ATP + dUDP <-> ADP + dUTP in the cytosol_0. ATP:nucleoside-diphosphate phosphatransferase (EC 2.7.4.6), encoded by kb|g.2855.peg.401.
- H2O + dUTP -> PPi + dUMP in the cytosol_0. dUTP nucleotidohydrolase (EC 3.6.1.19, 3.6.1.23), encoded by kb|g.2855.peg.693.
- H2O + dUMP -> Phosphate + H+ + Deoxyuridine in the cytosol_0. 5'-nucleotidase (dUMP) (EC 3.1.3.5), encoded by (kb|g.2855.peg.2659) or (kb|g.2855.peg.2416).
- ATP + dUMP <-> ADP + dUDP in the cytosol_0. ATP:dTMP phosphotransferase (EC 2.7.4.4, 2.7.4.9), encoded by kb|g.2855.peg.1874.
- NADPH + H+ + trdox <-> NADP + trdrd in the cytosol_0. TRDR (EC 1.6.4.5, 1.8.1.9), encoded by kb|g.2855.peg.1764.
- UTP + trdrd -> H2O + dUTP + trdox in the cytosol_0. Ribonucleotide reductase: UTP (EC 1.17.4.2), encoded by kb|g.2855.peg.79.
- H2O + CTP + H+ -> NH3 + UTP in the cytosol_0. CTP aminohydrolase (EC 3.5.4.13), encoded by kb|g.2855.peg.1510.
- H2O + ATP + L-Glutamine + UTP -> ADP + Phosphate + L-Glutamate + CTP + 2 H+ in the cytosol_0. UTP:ammonia ligase(ADP-forming) (EC 6.3.4.2), encoded by kb|g.2855.peg.1269.
- H2O + Hydrouracil -> H+ + 3-Ureidopropanoate in the cytosol_0. 5,6-Dihydrouracil amidohydrolase (EC 3.5.2.2), encoded by kb|g.2855.peg.1148.
- H2O + 2 H+ + 3-Ureidopropanoate -> CO2 + NH3 + beta-Alanine in the cytosol_0. N-Carbamoyl-beta-alanine amidohydrolase (EC 3.5.1.6), encoded by kb|g.2855.peg.1477.
- ATP + dCMP <-> ADP + dCDP in the cytosol_0. ATP:CMP phosphotransferase (EC 2.7.4.14, 2.7.4.25), encoded by (kb|g.2855.peg.621) or (kb|g.2855.peg.664) or (kb|g.2855.peg.2612).
- O2 + S-Dihydroorotate -> H2O2 + Orotate in the cytosol_0. (S)-Dihydroorotate:oxygen oxidoreductase (EC 1.3.3.1, 1.3.98.1), encoded by (kb|g.2855.peg.822) and (kb|g.2855.peg.345).
- PRPP + Orotate -> PPi + Orotidylic acid in the cytosol_0. Orotidine-5'-phosphate:pyrophosphate phosphoribosyltransferase (EC 2.4.2.10), encoded by kb|g.2855.peg.762.
- H+ + Orotidylic acid -> CO2 + UMP in the cytosol_0. Orotidine-5'-phosphate carboxy-lyase (EC 4.1.1.23), encoded by kb|g.2855.peg.96.
- H2O + CMP -> Phosphate + H+ + Cytidine in the cytosol_0. Cytidine-5'-monophosphate phosphohydrolase (EC 3.1.3.5, 3.1.3.91), encoded by (kb|g.2855.peg.2659) or (kb|g.2855.peg.2416).
- H2O + H+ + Cytidine -> NH3 + Uridine in the cytosol_0. Cytidine aminohydrolase (EC 3.5.4.5), encoded by kb|g.2855.peg.1771.
- ITP + Cytidine <-> CMP + IDP in the cytosol_0. ITP:cytidine 5'-phosphotransferase (EC 2.7.1.48), encoded by (kb|g.2855.peg.621) or (kb|g.2855.peg.664) or (kb|g.2855.peg.2612).
- ATP + CMP <-> ADP + CDP in the cytosol_0. ATP:CMP phosphotransferase (EC 2.7.4.14, 2.7.4.25), encoded by (kb|g.2855.peg.621) or (kb|g.2855.peg.664) or (kb|g.2855.peg.2612).
- H2O + dCMP -> Phosphate + H+ + Deoxycytidine in the cytosol_0. 2'-Deoxycytidine 5'-monophosphate phosphohydrolase (EC 3.1.3.-, 3.1.3.5), encoded by (kb|g.2855.peg.2659) or (kb|g.2855.peg.2416).
- H2O + H+ + Deoxycytidine -> NH3 + Deoxyuridine in the cytosol_0. Deoxycytidine aminohydrolase (EC 3.5.4.14, 3.5.4.5), encoded by kb|g.2855.peg.1771.
- H2O + S-Dihydroorotate <-> H+ + N-Carbamoyl-L-aspartate in the cytosol_0. (S)-Dihydroorotate amidohydrolase (EC 3.5.2.3), encoded by kb|g.2855.peg.694.
- NADP + Dihydrothymine <-> NADPH + H+ + Thymine in the cytosol_0. 5,6-Dihydrothymine:NADP+ oxidoreductase (EC 1.3.1.2), encoded by kb|g.2855.peg.1056.
- H2O + 2 ATP + L-Glutamine + H2CO3 -> 2 ADP + Phosphate + L-Glutamate + H+ + Carbamoylphosphate in the cytosol_0. Carbon-dioxide:L-glutamine amido-ligase (ADP-forming, (EC 6.3.5.5), encoded by (kb|g.2855.peg.71) and (kb|g.2855.peg.654).
- L-Aspartate + Carbamoylphosphate -> Phosphate + 2 H+ + N-Carbamoyl-L-aspartate in the cytosol_0. Carbamoyl-phosphate:L-aspartate carbamoyltransferase (EC 2.1.3.2), encoded by kb|g.2855.peg.673.
- H2O + Dihydrothymine -> H+ + 3-Ureidoisobutyrate in the cytosol_0. 5,6-Dihydrothymine amidohydrolase (EC 3.5.2.2), encoded by kb|g.2855.peg.1148.
- H2O + 2 H+ + 3-Ureidoisobutyrate -> CO2 + NH3 + 3-Aminoisobutanoate in the cytosol_0. 3-Ureidoisobutyrate amidohydrolase (EC 3.5.1.6), encoded by kb|g.2855.peg.1477.
- ATP + dTDP <-> ADP + TTP in the cytosol_0. ATP:nucleoside-diphosphate phosphatransferase (EC 2.7.4.6), encoded by kb|g.2855.peg.401.
- H2O + dTMP -> Phosphate + H+ + Thymidine in the cytosol_0. Thymidylate 5'-phosphohydrolase (EC 3.1.3.35, 3.1.3.5), encoded by (kb|g.2855.peg.2659) or (kb|g.2855.peg.2416).

Genes: kb|g.2855.peg.401, kb|g.2855.peg.673, kb|g.2855.peg.1056, kb|g.2855.peg.96, kb|g.2855.peg.1148, kb|g.2855.peg.693, kb|g.2855.peg.1771, kb|g.2855.peg.621, kb|g.2855.peg.664, kb|g.2855.peg.2612, kb|g.2855.peg.1269, kb|g.2855.peg.575, kb|g.2855.peg.79, kb|g.2855.peg.2199, kb|g.2855.peg.229, kb|g.2855.peg.1788, kb|g.2855.peg.2402, kb|g.2855.peg.373, kb|g.2855.peg.868, kb|g.2855.peg.822, kb|g.2855.peg.345, kb|g.2855.peg.2659, kb|g.2855.peg.2416, kb|g.2855.peg.694, kb|g.2855.peg.1510, kb|g.2855.peg.1477, kb|g.2855.peg.71, kb|g.2855.peg.654, kb|g.2855.peg.232, kb|g.2855.peg.1874, kb|g.2855.peg.1764, kb|g.2855.peg.762, kb|g.2855.peg.1458